189518.3 (emmamglass/PATHGENN): Purine metabolism
Organism: Leptospira interrogans serovar Lai str. 56601
71 reactions and 124 genes.
The model file names no subsystems; reactions are grouped by the subsystem or pathway that their identifiers have in BiGG, VMH, KEGG or MetaCyc, so a group may be only a fragment of its pathway.
Gene identifiers with a prefix, such as oac:Oscil6304_5106, appear to be sequence matches in KEGG and can belong to other species.

reaction | equation | compartment | EC | gene rule | PMID
rxn35429_c: Adenylate Cyclase, Nucleus | ATP -> cAMP + PPi + H+ | cytosol | 4.6.1.1 | oac:Oscil6304_5106 or lgt:E4T54_05160 or bof:FQV39_14950 or aba:Acid345_2395 or oac:Oscil6304_2141 or lil:LA_0027 or dol:Dole_0034 or star:G3545_23690 or lil:LA_1184 or len:LEP3755_10520 or mmas:MYMAC_004443 or oac:Oscil6304_2385 or tmc:LMI_0371 or laj:A0128_16910 or arp:NIES39_E02730 or oxy:HCG48_15465 or rbm:TEF_07415 or lil:LA_0993 or lfs:HFV01_24045 or lmay:DPV73_12440 or rhl:LPU83_pLPU83d0820 or camu:CA2015_3809 or lil:LA_2968 or msa:Mycsm_05708 or lis:LIL_10245 or paco:AACT_2965 or lil:LA_2834 or lep:Lepto7376_4199 or lis:LIL_11468 or lil:LB_094 or lil:LA_4008 or bok:DM82_134 or pel:SAR11G3_00208 or spkc:KC8_06955 or sok:D0B54_20820 or sur:STAUR_4866 or lil:LA_3843 or rev:HUE57_01805 or tpx:Turpa_1643 or seon:BWZ22_11605 or lkm:EFP84_08625 or apm:HIMB5_00008340 or tpx:Turpa_2775 or lic:LIC_10900 or lil:LA_3234 or cmr:Cycma_3864 or nmv:NITMOv2_0464 or lil:LA_0288 or lic:LIC_12598 or lil:LB_118 or dfl:DFE_1957 or shd:SUTH_02109 or oxy:HCG48_22930 or doa:AXF15_00100 or dfl:DFE_0669 or lil:LA_0565 or dori:FH5T_13955 or lil:LA_1070 or rhz:RHPLAN_22740 or lil:LA_2536 or lil:LA_3286 | -
rxn35432_c: Adenosine 3',5'-Phosphate 5'-Nucleotidohydrolase, Nucleus | H2O + cAMP -> AMP + H+ | cytosol | 3.1.4.17, 3.1.4.53 | metb:AW729_01355 or sus:Acid_2404 or tah:SU86_008830 | -
rxn35443_c: Guanylate Cyclase, Nucleus | GTP -> cGMP + PPi + H+ | cytosol | 4.6.1.1, 4.6.1.2 | oac:Oscil6304_5106 or lgt:E4T54_05160 or bof:FQV39_14950 or aba:Acid345_2395 or oac:Oscil6304_2141 or lil:LA_0027 or dol:Dole_0034 or star:G3545_23690 or lil:LA_1184 or len:LEP3755_10520 or mmas:MYMAC_004443 or oac:Oscil6304_2385 or tmc:LMI_0371 or laj:A0128_16910 or arp:NIES39_E02730 or oxy:HCG48_15465 or rbm:TEF_07415 or lil:LA_0993 or lfs:HFV01_24045 or lmay:DPV73_12440 or rhl:LPU83_pLPU83d0820 or camu:CA2015_3809 or lil:LA_2968 or msa:Mycsm_05708 or lis:LIL_10245 or paco:AACT_2965 or lil:LA_2834 or lep:Lepto7376_4199 or lis:LIL_11468 or lil:LB_094 or lil:LA_4008 or bok:DM82_134 or pel:SAR11G3_00208 or spkc:KC8_06955 or sok:D0B54_20820 or sur:STAUR_4866 or lil:LA_3843 or rev:HUE57_01805 or tpx:Turpa_1643 or seon:BWZ22_11605 or lkm:EFP84_08625 or apm:HIMB5_00008340 or tpx:Turpa_2775 or lic:LIC_10900 or lil:LA_3234 or cmr:Cycma_3864 or nmv:NITMOv2_0464 or lil:LA_0288 or lic:LIC_12598 or lil:LB_118 or dfl:DFE_1957 or shd:SUTH_02109 or oxy:HCG48_22930 or doa:AXF15_00100 or dfl:DFE_0669 or lil:LA_0565 or dori:FH5T_13955 or lil:LA_1070 or rhz:RHPLAN_22740 or lil:LA_2536 or lil:LA_3286 | -
rxn33490_c: Sulfate Adenylyltransferase | APS + PPi -> Sulfate + ATP | cytosol | 2.7.7.4 | aol:S58_11700 or tmo:TMO_0687 or nmv:NITMOv2_0338 or mym:A176_004709 or trb:HB776_07385 or malg:MALG_02854 or lil:LA_4219 or mee:DA075_27050 or lil:LA_4220 or mtea:DK419_27425 or gao:A2G06_08380 or azc:AZC_0928 | -
rxn27688_c: Adenylylsulfate Kinase | ATP + APS <-> 3-phosphoadenylylsulfate + ADP + H+ | cytosol | 2.7.1.25 | aol:S58_11700 or tmo:TMO_0687 or nmv:NITMOv2_0338 or mym:A176_004709 or trb:HB776_07385 or azc:AZC_0928 | -
rxn35431_c: APS:ATP adenylyltransferase | ATP + APS -> AppppA + Sulfate + H+ | cytosol | 2.7.7.53 | lie:LIF_A1650 or mmal:CKJ54_13250 or cbe:Cbei_4080 | -
rxn00133_c: P1,P4-Bis(5'-Adenosyl)-Tetraphosphate Adenylohydrolase | H2O + AppppA <-> ATP + AMP + H+ | cytosol | 3.6.1.17, 3.6.1.61 | bih:BIP78_1315 | -
rxn35428_c: ADP:ATP adenylyltransferase | ATP + ADP -> Phosphate + H+ + AppppA | cytosol | 2.7.7.53 | lie:LIF_A1650 or mmal:CKJ54_13250 or cbe:Cbei_4080 | -
rxn28100_c: Glutamine Ribosylpyrophosphate 5-Phosphate Amidotransferase | H2O + L-Glutamine + PRPP -> 5-Phosphoribosylamine + PPi + L-Glutamate + H+ | cytosol | 2.4.2.14 | lil:LA_4092 | -
rxn27916_c: Phosphoribosylglycinamide Synthetase | ATP + Glycine + 5-Phosphoribosylamine -> GAR + ADP + Phosphate + H+ | cytosol | 6.3.4.13 | lil:LA_3764 | -
rxn32750_c: Phosphoribosylglycinamide Formyltransferase | 10-Formyltetrahydrofolate + GAR <-> H+ + Tetrahydrofolate + N-Formyl-GAR | cytosol | 2.1.2.2 | lil:LA_2282 or lil:LA_4266 | -
rxn27692_c: 10-Formyltetrahydrofolate:5'-phosphoribosyl-5-amino-4- | 10-Formyltetrahydrofolate + AICAR <-> FAICAR + Tetrahydrofolate | cytosol | 2.1.2.3 | lil:LA_2283 | -
rxn30710_c: IMP 1,2-hydrolase (decyclizing) | FAICAR -> H2O + IMP | cytosol | 2.1.2.3, 3.5.4.10 | lil:LA_2283 | -
rxn27944_c: IMP dehydrogenase | IMP + H2O + NAD <-> NADH + H+ + XMP | cytosol | 1.1.1.205 | lil:LA_1986 or ftu:FTT_1317c | -
rxn27919_c: Gmp Synthetase | XMP + ATP + NH3 -> AMP + GMP + PPi + 3 H+ | cytosol | 6.3.4.1, 6.3.5.2 | axo:NH44784_059261 or lil:LA_2087 | -
rxn30908_c: 5'-AMP nucleotidase | H2O + GMP <-> Phosphate + Guanosine | cytosol | 3.1.3.5 | lil:LA_3874 or pib:BBD41_29180 | -
rxn32176_c: Guanylate Kinase | ATP + H+ + GMP <-> ADP + GDP | cytosol | 2.7.4.8 | lil:LA_2598 | -
rxn38134_c: GMP synthase | H2O + ATP + L-Glutamine + XMP -> PPi + AMP + L-Glutamate + 3 H+ + GMP | cytosol | 6.3.5.2 | axo:NH44784_059261 or lil:LA_2087 | -
rxn33762_c: Xanthosine 5'-Phosphate Phosphohydrolase | H2O + XMP -> Phosphate + Xanthosine | cytosol | 3.1.3.5 | lil:LA_3874 or pib:BBD41_29180 | -
rxn30907_c: 5'-AMP nucleotidase | H2O + IMP <-> Phosphate + Inosine | cytosol | 3.1.3.5, 3.1.3.99 | lil:LA_3874 or pib:BBD41_29180 | -
rxn31942_c: Adenosine Deaminase | H2O + H+ + Adenosine <-> NH3 + Inosine | cytosol | 3.5.4.4 | ssm:Spirs_4303 or shn:Shewana3_4117 | -
rxn27686_c: ADENYLOSUCCINATE-SYNTHASE-RXN | GTP + L-Aspartate + IMP -> Phosphate + GDP + 2 H+ + Adenylosuccinate | cytosol | 6.3.4.4 | lil:LA_1110 | -
rxn27708_c: 6-N-(1,2-dicarboxyethyl)AMP AMP-lyase | Adenylosuccinate <-> AMP + Fumarate | cytosol | 4.3.2.2 | lil:LA_3080 | -
rxn35698_c: 6-N-(1,2-Dicarboxyethyl)Amp Amp-Lyase | SAICAR <-> Fumarate + AICAR | cytosol | 4.3.2.2 | lil:LA_3080 | -
rxn32174_c: Phosphoribosylformylglycinamidine Synthase | H2O + ATP + L-Glutamine + N-Formyl-GAR -> ADP + Phosphate + L-Glutamate + H+ + 5'-Phosphoribosylformylglycinamidine | cytosol | 6.3.5.3 | tnr:Thena_1233 or taci:TDSAC_1210 | -
rxn32851_c: Phosphoribosylformylglycinamidine Cyclo-Ligase | 5'-Phosphoribosylformylglycinamidine + ATP <-> AIR + ADP + Phosphate + H+ | cytosol | 6.3.3.1 | lil:LA_2935 | -
rxn05114_c: 5-Amino-1-(5-Phospho-D-Ribosyl)Imidazole:Carbon-Dioxide Ligase (Adp-Forming) | ATP + H2CO3 + AIR -> 5-phosphoribosyl-5-carboxyaminoimidazole + ADP + Phosphate + 2 H+ | cytosol | 6.3.4.18 | lil:LA_1462 | -
rxn35442_c: GTP:pyruvate 2-O-phosphotransferase | GDP + Phosphoenolpyruvate + H+ <-> Pyruvate + GTP | cytosol | 2.7.1.40 | lil:LB_353 or lil:LA_2924 | -
rxn35430_c: dATP:pyruvate O2-phosphotransferase | dGDP + Phosphoenolpyruvate + H+ <-> dGTP + Pyruvate | cytosol | 2.7.1.40 | lil:LB_353 or lil:LA_2924 | -
rxn35439_c: dATP:pyruvate 2-O-phosphotransferase | dADP + Phosphoenolpyruvate + H+ <-> dATP + Pyruvate | cytosol | 2.7.1.40 | lil:LB_353 or lil:LA_2924 | -
rxn31847_c: Dadp Phosphotransferase | ATP + dADP <-> ADP + dATP | cytosol | 2.7.4.6 | lil:LA_4168 | -
rxn01352_c: dGTP triphosphohydrolase | H2O + dGTP <-> Deoxyguanosine + H+ + Triphosphate | cytosol | 3.1.5.1 | lil:LA_2274 | -
rxn32974_c: 2'-Deoxyguanosine 5'-triphosphate diphosphohydrolase | H2O + dGTP -> PPi + 2 H+ + dGMP | cytosol | 3.6.1.-, 3.6.1.19 | lil:LA_3666 | -
rxn32378_c: 2'-Deoxyguanosine 5'-monophosphate phosphohydrolase | dGMP + H2O -> Phosphate + Deoxyguanosine | cytosol | 3.1.3.5 | lil:LA_3874 or pib:BBD41_29180 | -
rxn32939_c: Dgmp Phosphotransferase | ATP + H+ + dGMP <-> ADP + dGDP | cytosol | 2.7.4.12, 2.7.4.8 | lil:LA_2598 | -
rxn30429_c: 2'-Deoxyguanosine 5'-diphosphate:oxidized-thioredoxin | GDP + trdrd <-> H2O + dGDP + trdox | cytosol | 1.17.4.1 | lil:LA_2360 | -
rxn33383_c: Dgdp Phosphotransferase | ATP + dGDP <-> ADP + dGTP | cytosol | 2.7.4.6 | lil:LA_4168 | -
rxn30428_c: 2'-Deoxyadenosine 5'-diphosphate:oxidized-thioredoxin | ADP + trdrd <-> H2O + dADP + trdox | cytosol | 1.17.4.1 | lil:LA_2360 | -
rxn32473_c: Atp:Damp Phosphotransferase | ATP + H+ + dAMP <-> ADP + dADP | cytosol | 2.7.4.11, 2.7.4.3 | lis:LIL_12946 | -
rxn31973_c: 5'-Nucleotidase | H2O + AMP -> Phosphate + Adenosine | cytosol | 3.1.3.5 | lil:LA_3874 or pib:BBD41_29180 | -
rxn30188_c: Purine Nucleoside Phosphorylase | Adenosine + Phosphate <-> Adenine + Ribose 1-phosphate | cytosol | 2.4.2.1 | lil:LA_0973 | -
rxn00926_c: Adenine aminohydrolase | H2O + H+ + Adenine <-> NH3 + HYXN | cytosol | 3.5.4.2 | acin:CBP34_04590 | -
rxn01358_c: Inosine:Phosphate Alpha-D-Ribosyltransferase | HYXN + Ribose 1-phosphate -> Inosine + Phosphate | cytosol | 2.4.2.1, 2.4.2.15 | lil:LA_0973 | -
rxn32969_c: Hypoxanthine Phosphoribosyltransferase | PRPP + HYXN -> PPi + H+ + IMP | cytosol | 2.4.2.8 | lil:LA_4295 or paeu:BN889_05176 | -
rxn38024_c: ADENPRIBOSYLTRAN-RXN | PRPP + Adenine -> PPi + AMP + H+ | cytosol | 2.4.2.7, 2.4.2.8 | lil:LA_4295 or syf:Synpcc7942_2454 or lil:LB_176 or paeu:BN889_05176 | -
rxn30189_c: Purine Nucleoside Phosphorylase | Guanine + Ribose 1-phosphate -> Guanosine + Phosphate | cytosol | 2.4.2.1, 2.4.2.15 | lil:LA_0973 | -
rxn33382_c: Xanthosine:Orthophosphate Ribosyltransferase | XAN + Ribose 1-phosphate -> Xanthosine + Phosphate | cytosol | 2.4.2.-, 2.4.2.1 | lil:LA_0973 | -
rxn33474_c: 2'-Deoxyadenosine 5'-monophosphate phosphohydrolase | dAMP + H2O -> Deoxyadenosine + Phosphate | cytosol | 3.1.3.5 | lil:LA_3874 or pib:BBD41_29180 | -
rxn32204_c: Deoxyadenosine Aminohydrolase | H2O + H+ + Deoxyadenosine <-> Deoxyinosine + NH3 | cytosol | 3.5.4.4 | ssm:Spirs_4303 or shn:Shewana3_4117 | -
rxn05115_c: 5-carboxyamino-1-(5-phospho-D-ribosyl)imidazole carboxymutase | 5'-Phosphoribosyl-4-carboxy-5-aminoimidazole -> H+ + 5-phosphoribosyl-5-carboxyaminoimidazole | cytosol | 5.4.99.18 | lil:LA_1463 | -
rxn38233_c: 3.6.4.9-RXN | H2O + ATP -> ADP + Phosphate + H+ | cytosol | 3.6.1.15, 3.6.1.3, 3.6.1.5 | lil:LA_0594 or pdag:4362423_01603 or aaxa:NCTC10138_00241 or saf:SULAZ_1426 or cthd:CDO33_11130 or spoa:EQM13_00950 | -
rxn33568_c: GTP diphosphohydrolase (diphosphate-forming) | H2O + GTP -> PPi + 2 H+ + GMP | cytosol | 3.6.1.19, 3.6.1.8 | pdag:4362423_01603 or lil:LA_3666 | -
rxn33891_c: ATP Pyrophosphatase | H2O + ATP -> PPi + AMP + 2 H+ | cytosol | 3.6.1.8 | pdag:4362423_01603 | -
rxn32386_c: Diphosphate 5-Phospho-Alpha-D-Ribosyltransferase | PRPP + Guanine -> PPi + H+ + GMP | cytosol | 2.4.2.22, 2.4.2.7, 2.4.2.8 | lil:LA_4295 or syf:Synpcc7942_2454 or lil:LB_176 or paeu:BN889_05176 | -
rxn33365_c: Xmp:Pyrophosphate Phosphoribosyltransferase | PRPP + XAN -> PPi + H+ + XMP | cytosol | 2.4.2.22, 2.4.2.8 | lil:LA_4295 or paeu:BN889_05176 | -
rxn27685_c: Adenylokinase | ATP + AMP + H+ <-> 2 ADP | cytosol | 2.7.4.3 | lis:LIL_12946 | -
rxn37546_c: Phosphoribosylaminoimidazole-Succinocarboxamide Synthetase | ATP + L-Aspartate + 5'-Phosphoribosyl-4-carboxy-5-aminoimidazole -> SAICAR + ADP + Phosphate + 2 H+ | cytosol | 6.3.2.6 | lil:LA_3513 | -
rxn03039_c: 1-(5'-Phosphoribosyl)-5-Amino-4-Imidazolecarboxamide:Pyrophosphate Phosphoribosyltransferase | 5-Amino-4-imidazolecarboxyamide + PRPP -> AICAR + PPi + H+ | cytosol | 2.4.2.7 | syf:Synpcc7942_2454 or lil:LB_176 | -
rxn33193_c: Gtp Diphosphokinase | ATP + GTP <-> AMP + 2 H+ + Guanosine 5'-triphosphate,3'-diphosphate | cytosol | 2.7.6.5 | lil:LA_3085 | -
rxn33412_c: Guanosine-5'-Triphosphate,3'-Diphosphate Pyrophosphatase | Guanosine 5'-triphosphate,3'-diphosphate + H2O -> Guanosine 3',5'-bis(diphosphate) + Phosphate + H+ | cytosol | 3.6.1.11, 3.6.1.40 | lil:LA_2761 | -
rxn33062_c: Guanosine-3',5'-bis(diphosphate) 3'-pyrophosphohydrolase | H2O + Guanosine 3',5'-bis(diphosphate) -> PPi + GDP | cytosol | 3.1.7.2 | lil:LA_3085 | -
rxn02020_c: P1,P4-Bis(5'-nucleosyl)-tetraphosphate nucleotidohydrolase | XppppX + H2O -> H+ + XMP + XTP | cytosol | 3.6.1.17 | bih:BIP78_1315 | -
rxn01962_c: XTP pyrophosphohydrolase | XTP + H2O -> PPi + 2 H+ + XMP | cytosol | 3.6.1.-, 3.6.1.19, 3.6.1.66 | lil:LA_3666 | -
rxn32324_c: Bis(5'-Nucleosyl)-Tetraphosphatase (Asymmetrical) | GppppG + H2O -> GTP + H+ + GMP | cytosol | 3.6.1.17 | bih:BIP78_1315 | -
rxn28560_c: Adp-Ribose Pyrophosphatase | ADPribose + H2O -> AMP + 2 H+ + ribose-5-phosphate | cytosol | 3.6.1.-, 3.6.1.13, 3.6.1.21 | lic:LIC_12589 | -
rxn33573_c: ATP:IDP phosphotransferase | ATP + IDP <-> ADP + ITP | cytosol | 2.7.4.6 | lil:LA_4168 | -
rxn32148_c: Inosine 5'-triphosphate pyrophosphohydrolase | H2O + ITP -> PPi + 2 H+ + IMP | cytosol | 3.6.1.-, 3.6.1.19, 3.6.1.8 | pdag:4362423_01603 or lil:LA_3666 | -
rxn14393_c: ATP:ADP phosphatransferase | -> | several | - | lil:LA_4168 | - Closed in the default model.
rxn33024_c: Gdp Phosphotransferase | ATP + GDP <-> ADP + GTP | cytosol | 2.7.4.6 | lil:LA_4168 | -
rxn02517_c: Atp:Didp Phosphotransferase | dIDP + ATP <-> dITP + ADP | cytosol | 2.7.4.6 | lil:LA_4168 | -
rxn02518_c: 2'-Deoxyinosine-5'-triphosphate pyrophosphohydrolase | dITP + H2O -> dIMP + PPi + 2 H+ | cytosol | 3.6.1.-, 3.6.1.19 | lil:LA_3666 | -

Genes: oac:Oscil6304_5106, lgt:E4T54_05160, bof:FQV39_14950, aba:Acid345_2395, oac:Oscil6304_2141, lil:LA_0027, dol:Dole_0034, star:G3545_23690, lil:LA_1184, len:LEP3755_10520, mmas:MYMAC_004443, oac:Oscil6304_2385, tmc:LMI_0371, laj:A0128_16910, arp:NIES39_E02730, oxy:HCG48_15465, rbm:TEF_07415, lil:LA_0993, lfs:HFV01_24045, lmay:DPV73_12440, rhl:LPU83_pLPU83d0820, camu:CA2015_3809, lil:LA_2968, msa:Mycsm_05708, lis:LIL_10245, paco:AACT_2965, lil:LA_2834, lep:Lepto7376_4199, lis:LIL_11468, lil:LB_094, lil:LA_4008, bok:DM82_134, pel:SAR11G3_00208, spkc:KC8_06955, sok:D0B54_20820, sur:STAUR_4866, lil:LA_3843, rev:HUE57_01805, tpx:Turpa_1643, seon:BWZ22_11605, lkm:EFP84_08625, apm:HIMB5_00008340, tpx:Turpa_2775, lic:LIC_10900, lil:LA_3234, cmr:Cycma_3864, nmv:NITMOv2_0464, lil:LA_0288, lic:LIC_12598, lil:LB_118, dfl:DFE_1957, shd:SUTH_02109, oxy:HCG48_22930, doa:AXF15_00100, dfl:DFE_0669, lil:LA_0565, dori:FH5T_13955, lil:LA_1070, rhz:RHPLAN_22740, lil:LA_2536, lil:LA_3286, axo:NH44784_059261, lil:LA_2087, aol:S58_11700, tmo:TMO_0687, nmv:NITMOv2_0338, mym:A176_004709, trb:HB776_07385, malg:MALG_02854, lil:LA_4219, mee:DA075_27050, lil:LA_4220, mtea:DK419_27425, gao:A2G06_08380, azc:AZC_0928, metb:AW729_01355, sus:Acid_2404, tah:SU86_008830, lie:LIF_A1650, mmal:CKJ54_13250, cbe:Cbei_4080, lil:LA_4092, lil:LA_1986, ftu:FTT_1317c, lil:LB_353, lil:LA_2924, lil:LA_2274, lil:LA_0973, lil:LA_2935, lil:LA_2761, lil:LA_1462, lil:LA_3874, pib:BBD41_29180, lil:LA_1463, lil:LA_0594, pdag:4362423_01603, aaxa:NCTC10138_00241, saf:SULAZ_1426, cthd:CDO33_11130, spoa:EQM13_00950, lil:LA_3764, lil:LA_3666, acin:CBP34_04590, lil:LA_4295, paeu:BN889_05176, syf:Synpcc7942_2454, lil:LB_176, lis:LIL_12946, lil:LA_2282, lil:LA_4266, lil:LA_2360, lil:LA_3513, ssm:Spirs_4303, shn:Shewana3_4117, tnr:Thena_1233, taci:TDSAC_1210, lil:LA_3085, lil:LA_3080, bih:BIP78_1315, lil:LA_2598, lic:LIC_12589, lil:LA_4168, lil:LA_1110, lil:LA_2283